Fructose and mannose metabolism in Yersinia pestis (strain Pestoides F)
Subsystem of Path2Models BMID000000141510, a genome-scale metabolic model of Yersinia pestis (strain Pestoides F). It holds 27 reactions and 28 genes.
The model assigns no subsystems; reactions are grouped by the KEGG pathway of their KEGG reaction, so a group may be only a fragment of its pathway. Arrows are two-way because the pipeline did not curate directions.

1. D-fructose-1,6-bisphosphate D-glyceraldehyde-3-phosphate-lyase (glycerone-phosphate-forming), EC 4.1.2.13
   D-fructofuranose 1,6-bisphosphate(4-) <-> D-glyceraldehyde 3-phosphate + glycerone phosphate  (intracellular)
   Genes: YPDSF_0593 or YPDSF_3324
   KEGG R01068, R01070

2. D-glyceraldehyde-3-phosphate aldose-ketose-isomerase, EC 5.3.1.1
   glycerone phosphate <-> D-glyceraldehyde 3-phosphate  (intracellular)
   Genes: YPDSF_3818
   KEGG R01015

3. D-Fructose 1-phosphate D-glyceraldehyde-3-phosphate-lyase, EC 4.1.2.13
   D-glyceraldehyde + glycerone phosphate <-> D-fructofuranose 1-phosphate(2-)  (intracellular)
   Genes: YPDSF_0593 or YPDSF_3324
   KEGG R02568

4. Protein-N(pai)-phosphohistidine:sugar N(pai)-phosphotransferase, EC 2.7.1.69
   2 H(+) + Protein histidine + D-fructofuranose 1-phosphate(2-) <-> beta-D-fructofuranose + Protein N(pi)-phospho-L-histidine  (intracellular)
   Genes: YPDSF_2397 or YPDSF_2399
   KEGG R03232

5. Protein-N(pai)-phosphohistidine:sugar N(pai)-phosphotransferase, EC 2.7.1.69
   2 H(+) + Protein histidine + D-sorbitol-6-phosphate <-> D-mannitol + Protein N(pi)-phospho-L-histidine  (intracellular)
   Genes: YPDSF_0025
   KEGG R02704

6. Protein-N(pai)-phosphohistidine:sugar N(pai)-phosphotransferase, EC 2.7.1.69
   2 H(+) + D-mannopyranose 6-phosphate(2-) + Protein histidine <-> D-mannopyranose + Protein N(pi)-phospho-L-histidine  (intracellular)
   Genes: YPDSF_1366 or YPDSF_1367 or YPDSF_1368
   KEGG R02630

7. ATP:D-mannose 6-phosphotransferase, EC 2.7.1.1, 2.7.1.7
   H(+) + D-mannopyranose 6-phosphate(2-) + ADP <-> D-mannopyranose + ATP  (intracellular)
   Genes: YPDSF_1366 or YPDSF_1367 or YPDSF_1368
   KEGG R01326

8. D-Mannitol:NAD+ 2-oxidoreductase, EC 1.1.1.11, 1.1.1.67
   H(+) + NADH(2-) + beta-D-fructofuranose <-> D-mannitol + NAD(+)  (intracellular)
   Genes: YPDSF_0821
   KEGG R00868

9. D-Glucitol:NAD+ 2-oxidoreductase, EC 1.1.1.12, 1.1.1.14, 1.1.1.15, 1.1.1.9
   H(+) + NADH(2-) + beta-D-fructofuranose <-> D-glucitol + NAD(+)  (intracellular)
   Genes: YPDSF_1914
   KEGG R00875

10. D-Mannitol-1-phosphate:NAD+ 5-oxidoreductase, EC 1.1.1.140, 1.1.1.17
   H(+) + NADH(2-) + beta-D-fructofuranose 6-phosphate(2-) <-> NAD(+) + D-sorbitol-6-phosphate  (intracellular)
   Genes: YPDSF_0026
   KEGG R00758, R02703

11. alpha-D-Glucose aldose-ketose-isomerase, EC 5.3.1.5
   alpha-D-glucose <-> beta-D-fructofuranose  (intracellular)
   Genes: YPDSF_3780
   KEGG R00878

12. D-Fructose 2-phosphate phosphatase, EC 3.1.3.-
   H2O + beta-D-fructofuranose 2-phosphate(2-) <-> beta-D-fructofuranose + phosphate  (intracellular)
   Genes: YPDSF_1970
   KEGG R00872

13. ATP:D-fructose 6-phosphotransferase, EC 2.7.1.1, 2.7.1.4
   H(+) + ADP + beta-D-fructofuranose 6-phosphate(2-) <-> beta-D-fructofuranose + ATP  (intracellular)
   Genes: YPDSF_2841
   KEGG R00760, R00867

14. ATP:D-fructose 1-phosphotransferase, EC 2.7.1.3
   H(+) + ADP + D-fructofuranose 1-phosphate(2-) <-> beta-D-fructofuranose + ATP  (intracellular)
   Genes: YPDSF_2397 or YPDSF_2399
   KEGG R00866

15. ATP:D-fructose-1-phosphate 6-phosphotransferase, EC 2.7.1.56
   H(+) + D-fructofuranose 1,6-bisphosphate(4-) + ADP <-> ATP + D-fructofuranose 1-phosphate(2-)  (intracellular)
   Genes: YPDSF_2398
   KEGG R02071

16. L-Rhamnulose-1-phosphate lactaldehyde-lyase, EC 4.1.2.19
   (S)-lactaldehyde + glycerone phosphate <-> L-rhamnulose 1-phosphate(2-)  (intracellular)
   Genes: YPDSF_3644
   KEGG R02263

17. ATP:L-rhamnulose 1-phosphotransferase, EC 2.7.1.5
   H(+) + L-rhamnulose 1-phosphate(2-) + ADP <-> L-rhamnulose + ATP  (intracellular)
   Genes: YPDSF_3642
   KEGG R03014

18. L-Rhamnose ketol-isomerase, EC 5.3.1.14
   L-rhamnulose <-> L-rhamnopyranose  (intracellular)
   Genes: YPDSF_3643
   KEGG R02437

19. ATP:D-fructose-6-phosphate 1-phosphotransferase, EC 2.7.1.11
   H(+) + D-fructofuranose 1,6-bisphosphate(4-) + ADP <-> ATP + beta-D-fructofuranose 6-phosphate(2-)  (intracellular)
   Genes: YPDSF_3826 or YPDSF_3569 or YPDSF_3814
   KEGG R00756, R04779

20. D-Fructose-1,6-bisphosphate 1-phosphohydrolase, EC 3.1.3.11
   H2O + D-fructofuranose 1,6-bisphosphate(4-) <-> beta-D-fructofuranose 6-phosphate(2-) + phosphate  (intracellular)
   Genes: YPDSF_3569 or YPDSF_3814 or YPDSF_3826
   KEGG R00762, R04780

21. D-mannose-6-phosphate aldose-ketose-isomerase, EC 5.3.1.8
   beta-D-fructofuranose 6-phosphate(2-) <-> D-mannopyranose 6-phosphate(2-)  (intracellular)
   Genes: YPDSF_0870
   KEGG R00772, R01819

22. D-mannose 6-phosphate 1,6-phosphomutase, EC 5.4.2.8
   alpha-D-mannose 1-phosphate(2-) <-> D-mannopyranose 6-phosphate(2-)  (intracellular)
   Genes: YPDSF_1892 or YPDSF_2736
   KEGG R01818

23. diphosphate:D-fructose-6-phosphate 1-phosphotransferase, EC 2.7.1.90
   H(+) + D-fructofuranose 1,6-bisphosphate(4-) + phosphate <-> diphosphate(3-) + beta-D-fructofuranose 6-phosphate(2-)  (intracellular)
   Genes: YPDSF_3569 or YPDSF_3814 or YPDSF_3826
   KEGG R00764, R02073

24. GTP:alpha-D-mannose-1-phosphate guanylyltransferase, EC 2.7.7.13
   H(+) + GTP + alpha-D-mannose 1-phosphate(2-) <-> diphosphate(3-) + GDP-alpha-D-mannose  (intracellular)
   Genes: YPDSF_2738
   KEGG R00885

25. GDP-mannose 4,6-hydro-lyase (GDP-4-dehydro-6-deoxy-D-mannose-forming), EC 4.2.1.47
   H2O + GDP-4-dehydro-6-deoxy-alpha-D-mannose(2-) <-> GDP-alpha-D-mannose  (intracellular)
   Genes: YPDSF_2740
   KEGG R00888

26. GDP:D-mannose-1-phosphate guanylyltransferase, EC 2.7.7.22
   H(+) + GDP-alpha-D-mannose + phosphate <-> H(+) + GDP(2-) + alpha-D-mannose 1-phosphate(2-)  (intracellular)
   Genes: YPDSF_2738
   KEGG R00883

27. GDP-L-fucose:NADP+ 4-oxidoreductase (3,5-epimerizing), EC 1.1.1.271
   H(+) + GDP-4-dehydro-6-deoxy-alpha-D-mannose(2-) + NADPH <-> GDP-beta-L-fucose(2-) + NADP(+)  (intracellular)
   Genes: YPDSF_2739
   KEGG R05692